Glucosinolate biosynthesis in an organism or community that the file does not name
Subsystem of Model Exported from COBRA Toolbox (emilpaulitz/PCM), a genome-scale metabolic model of an organism or community that the file does not name. It holds 3 reactions and 1 gene.

reaction | equation | compartment | EC | gene rule | PMID
R01090: L-Leucine:2-oxoglutarate aminotransferase | alpha-Ketoglutarate, 2-Oxoglutarate + L-Leucine ⇌ Glutamate + 4-Methyl-2-oxopentanoate | chloroplast | 2.6.1.42 | ATAre_1_3G44870 | -
R01214: L-Valine:2-oxoglutarate aminotransferase | alpha-Ketoglutarate, 2-Oxoglutarate + L-Valine ⇌ Glutamate + 3-Methyl-2-oxobutanoate | chloroplast | 2.6.1.42 | ATAre_1_3G44870 | -
R02199: L-Isoleucine:2-oxoglutarate aminotransferase | alpha-Ketoglutarate, 2-Oxoglutarate + H+, proton + L-Isoleucine ⇌ Glutamate + (S)-3-Methyl-2-oxopentanoic acid | chloroplast | 2.6.1.42 | ATAre_1_3G44870 | -